Porphyrin and chlorophyll metabolism in Leptospira interrogans serovar Copenhageni
Subsystem of 44275.5 (emmamglass/PATHGENN), a genome-scale metabolic model of Leptospira interrogans serovar Copenhageni. It holds 46 reactions and 45 genes.
The model file names no subsystems; reactions are grouped by the subsystem or pathway that their identifiers have in BiGG, VMH, KEGG or MetaCyc, so a group may be only a fragment of its pathway.
Identifiers like lic:LIC_20011 are KEGG genes, often of other species, which seem to stand in for this genome's matching genes.

- L-Glutamate1-semialdehyde <=> 5-Aminolevulinate in the cytosol. (S)-4-Amino-5-oxopentanoate 4,5-aminomutase (EC 5.4.3.8), encoded by lic:LIC_20011 or tee:Tel_08575 or apre:CNX65_15855.
- 2 5-Aminolevulinate => 2 H2O + H+ + Porphobilinogen in the cytosol. 5-Aminolevulinate hydro-lyase(adding 5-aminolevulinate and (EC 4.2.1.24), encoded by lic:LIC_20010.
- 4 Porphobilinogen + H2O => Hydroxymethylbilane + 4 NH3 in the cytosol. (4-[2-carboxyethyl]-3-[carboxymethyl]pyrrol-2-yl)methyltransferase (hydrolysing) (EC 2.5.1.61, 4.3.1.8), encoded by lil:LB_011.
- Hydroxymethylbilane <=> H2O + UroporphyrinogenIII in the cytosol. Hydroxymethylbilane hydro-lyase(cyclizing) (EC 4.2.1.75), encoded by ial:IALB_0540.
- UroporphyrinogenIII + 2 S-Adenosyl-L-methionine <=> 2 S-Adenosyl-homocysteine + H+ + Precorrin 2 in the cytosol. Uroporphyrinogen Methyltransferase (EC 2.1.1.107), encoded by lil:LA_4218.
- Precorrin 6B + 2 S-Adenosyl-L-methionine <=> Precorrin 8 + CO2 + 2 S-Adenosyl-homocysteine + 2 H+ in the cytosol. S-Adenosyl-L-Methionine:1-Precorrin-6Y C5,15-Methyltransferase (C-12-Decarboxylating) (EC 2.1.1.132), encoded by lic:LIC_20130.
- Precorrin 3B + S-Adenosyl-L-methionine <=> Precorrin 4 + S-Adenosyl-homocysteine + 2 H+ in the cytosol. S-Adenosyl-L-methionine:precorrin-3B C17-methyltransferase (EC 2.1.1.131), encoded by ful:C4N20_15045 or lil:LB_157.
- Cobalt-precorrin 3 + S-Adenosyl-L-methionine <=> Cobalt-precorrin 4 + S-Adenosyl-homocysteine + H+ in the cytosol. precorrin-3B C17-methyltransferase (EC 2.1.1.131), encoded by ful:C4N20_15045 or lil:LB_157.
- Precorrin 2 + S-Adenosyl-L-methionine <=> Precorrin 3A + S-Adenosyl-homocysteine + H+ in the cytosol. S-Adenosyl-L-methionine:precorrin-4 C20-methyltransferase (EC 2.1.1.130), encoded by lic:LIC_20129.
- Cobalt-precorrin 2 + S-Adenosyl-L-methionine <=> Cobalt-factor III + S-Adenosyl-homocysteine + H+ in the cytosol. S-adenosyl-L-methionine:cobalt-factor-II C20-methyltransferase (EC 2.1.1.151), encoded by lic:LIC_20129.
- S-Adenosyl-L-methionine + Cobalt-precorrin 5B <=> Cobalt-precorrin 6 + S-Adenosyl-homocysteine + H+ in the cytosol. S-Adenosyl-L-Methionine:Cobalt-Precorrin-5B (C1)-Methyltransferase (EC 2.1.1.195), encoded by lic:LIC_20132 or pth:PTH_0951.
- S-Adenosyl-L-methionine + Precorrin 4 <=> Precorrin 5 + S-Adenosyl-homocysteine + H+ in the cytosol. S-adenosyl-L-methionine:precorrin-4 C11 methyltransferase (EC 2.1.1.133), encoded by lic:LIC_20126.
- S-Adenosyl-L-methionine + Cobalt-precorrin 4 <=> S-Adenosyl-homocysteine + Cobalt-precorrin 5 in the cytosol. Precorrin-4 C11-Methyltransferase (EC 2.1.1.133), encoded by lic:LIC_20126.
- Cobalt-precorrin 5 + H2O <=> Acetaldehyde + Cobalt-precorrin 5B + H+ in the cytosol. Cobalt-Precorrin5A Hydrolase (EC 3.7.1.12), encoded by lic:LIC_20128.
- 3 H+ + Precorrin 8 <=> Hydrogenobyrinate in the cytosol. Precorrin 8X 11,12-methylmutase (EC 5.4.1.2, 5.4.99.61), encoded by lic:LIC_20131.
- Hydrogenobyrinate + 2 H2O + 2 ATP + 2 L-Glutamine <=> Hydrogenobyrinate diamide + 2 ADP + 2 Phosphate + 2 L-Glutamate + 2 H+ in the cytosol. rxn06887 (EC 6.3.5.9), encoded by lic:LIC_20124.
- Cobyrinate + 2 H2O + 2 ATP + 2 L-Glutamine <=> Cob(II)yrinate diamide + 2 ADP + 2 Phosphate + 2 L-Glutamate + 2 H+ in the cytosol. Cobyrinate:L-Glutamine Amido-Ligase (Adp-Forming) (EC 6.3.5.11), encoded by lic:LIC_20124.
- 4 H2O + 4 ATP + 4 L-Glutamine + Adenosyl cobyrinate diamide <=> Adenosylcobyric acid + 4 ADP + 4 Phosphate + 4 L-Glutamate + 4 H+ in the cytosol. adenosylcobyric acid synthase (glutamine-hydrolysing) (EC 6.3.5.10), encoded by lil:LB_151.
- 1-Aminopropan-2-ol + Adenosylcobyric acid <=> H2O + Adenosyl cobinamide in the cytosol. adenosylcobinamide amidohydrolase (EC 3.5.1.90), encoded by fnf:BSQ88_02390.
- Cobinamide + ATP <=> Triphosphate + Adenosyl cobinamide in the cytosol. ATP:cobinamide Cobeta-adenosyltransferase (EC 2.5.1.17), encoded by tto:Thethe_02117 or lil:LB_155 or lic:LIC_11534.
- Cob(I)yrinate diamide + ATP <=> Adenosyl cobyrinate diamide + Triphosphate in the cytosol. ATP:cob(I)yrinic acid-a,c-diamide Cobeta-adenosyltransferase (EC 2.5.1.17), encoded by tto:Thethe_02117 or lil:LB_155 or lic:LIC_11534.
- Cbl + ATP <=> Calomide + Triphosphate in the cytosol. Atp:Cob(I)Alamin Co-Beta-Adenosyltransferase (EC 2.5.1.17), encoded by tto:Thethe_02117 or lil:LB_155 or lic:LIC_11534.
- alpha-Ribazole + Adenosylcobinamide-GDP <=> H+ + GMP + Calomide in the cytosol. Cobs (EC 2.7.8.26), encoded by lil:LA_4205.
- GTP + Adenosyl cobinamide <=> Adenosyl cobinamide phosphate + GDP + H+ in the cytosol. rxn04413 (EC 2.7.1.156), encoded by lic:LIC_20122.
- GTP + Adenosyl cobinamide phosphate <=> Adenosylcobinamide-GDP + PPi in the cytosol. Adenosyl cobinamide phosphate guanyltransferase (EC 2.7.7.62), encoded by lic:LIC_20122.
- Adenosyl cobinamide + ATP <=> Adenosyl cobinamide phosphate + ADP + H+ in the cytosol. Adenosyl cobinamide kinase (EC 2.7.1.156), encoded by lic:LIC_20122.
- (R)-1-Aminopropan-2-yl phosphate + ATP + Adenosylcobyric acid <=> ADP + Phosphate + H+ + Adenosyl cobinamide phosphate in the cytosol. Adenosylcobinamide-Phosphate Synthase (EC 6.3.1.10), encoded by lil:LB_150.
- ATP + 1-Aminopropan-2-ol + Adenosylcobyric acid <=> ADP + Phosphate + H+ + Adenosyl cobinamide in the cytosol. adenosylcobyric acid:(R)-1-aminopropan-2-ol ligase (ADP-forming) (EC 6.3.1.10), encoded by lil:LB_150.
- H2O + ATP + Co2+ + Hydrogenobyrinate diamide <=> ADP + Phosphate + 5 H+ + Cob(II)yrinate diamide in the cytosol. Hydrogenobyrinic-Acid-A,C-Diamide:Cobalt Cobalt-Ligase (Adp-Forming) (EC 6.6.1.2), encoded by deu:DBW_0325.
- NAD + Precorrin 2 <=> NADH + 2 H+ + Sirohydrochlorin in the cytosol. S-Adenosyl-L-methionine:uroporphyrin-III C-methyltransferase (EC 1.3.1.76), encoded by lil:LA_4217.
- Co2+ + Sirohydrochlorin <=> 2 H+ + Cobalt-precorrin 2 in the cytosol. Anaerobic Cobalt Chelatase (EC 4.99.1.3), encoded by lbj:LBJ_4177 or kal:KALB_1452 or cfus:CYFUS_006241.
- Fe2+ + Sirohydrochlorin <=> Siroheme + 2 H+ in the cytosol. Sirohydrochlorin Ferrochelatase (EC 4.99.1.4), encoded by lil:LA_4217.
- 4 H+ + UroporphyrinogenIII => 4 CO2 + CoproporphyrinogenIII in the cytosol. Uroporphyrinogen Iii Decarboxylase (EC 4.1.1.37), encoded by lil:LB_016.
- CoproporphyrinogenIII + 2 S-Adenosyl-L-methionine <=> 2 5'-Deoxyadenosine + 2 CO2 + 2 L-Methionine + ProtoporphyrinogenIX in the cytosol. Coproporphyrinogen-Iii:S-Adenosyl-L-Methionine Oxidoreductase(Decarboxylating) (EC 1.3.98.3, 1.3.99.22), encoded by lil:LB_017 or fnf:BSQ88_05960.
- 2 ProtoporphyrinogenIX + 3 O2 <=> 2 Protoporphyrin + 6 H2O in the cytosol. Protoporphyrinogen Oxidase (Ppox) (EC 1.3.3.4), encoded by lic:LIC_20017.
- Mg + H2O + ATP + Protoporphyrin <=> Mg-protoporphyrin IX + ADP + Phosphate + 3 H+ in the cytosol. Magnesium-protoporphyrin IX chelatase (EC 6.6.1.1), encoded by tpz:Tph_c17350 or paut:Pdca_14000 or mka:MK0192.
- Protoporphyrin + Fe2+ <=> Heme + 2 H+ in the cytosol. FCLT (EC 4.99.1.1), encoded by lis:LIL_20018.
- Heme + H2O + Farnesyldiphosphate <=> hemeO + PPi + H+ in the cytosol. Heme O Biosynthesis (EC 2.5.1.-), encoded by lil:LA_0237.
- Divinylprotochlorophyllide + NADPH + H+ <=> Divinyl chlorophyllide a + NADP in the cytosol. RXN-5285 (EC 1.3.1.33), encoded by prm:EW15_1629.
- Cobalt-precorrin 8 <=> H+ + Cobyrinate in the cytosol. precorrin-8X methylmutase (EC 5.4.1.2, 5.4.99.60), encoded by lic:LIC_20131.
- UroporphyrinogenI + 4 H+ => CoproporphyrinogenI + 4 CO2 in the cytosol. RXN-10642 (EC 4.1.1.37), encoded by lil:LB_016.
- Dimethylbenzimidazole + Nicotinate ribonucleotide <=> H+ + Niacin + alpha-Ribazole 5'-phosphate in the cytosol. CobT (EC 2.4.2.21), encoded by lic:LIC_13356.
- alpha-Ribazole 5'-phosphate + H2O => alpha-Ribazole + Phosphate in the cytosol. alpha-ribazole 5-phosphate phosphatase (EC 3.1.3.73), encoded by ccj:UL81_08255 or lic:LIC_13358.
- O2 + 4 H+ + 4 Fe2+ <=> 4 fe3 + 2 H2O in the cytosol. Ferroxidase, Iron Ii:Oxygen Oxidoreductase (EC 1.16.3.1), encoded by lil:LA_2690.
- Protochlorophyllide + H2O + ATP + H+ <=> Chlorophyllide + ADP + Phosphate in the cytosol. Atp-Dependent Ferredoxin:Protochlorophyllide-A 7,8-Oxidoreductase (EC 1.18.-.-, 1.3.7.7), encoded by thn:NK55_08865.
- Chlorophyllide + NADP <=> Protochlorophyllide + NADPH + H+ in the cytosol. Chlorophyllide-a:NADP+ 7,8-oxidoreductase (EC 1.3.1.33), encoded by prm:EW15_1629.